Reactions with no subsystem in an organism or community that the file does not name (part 12 of 14)
Subsystem of pairedModel_I3M17_Kbase.sbml_C1R06_Kbase (ashi198/FBA_analysis), a genome-scale metabolic model of an organism or community that the file does not name. It holds 1990 reactions.

1570. anteisoheptadecanoyl Phosphatidylglycerophosphate phosphohydrolase (C1R06_Kbase.sbml_R_rxn10266_c0)
   H2O + Dianteisoheptadecanoylphosphatidylglycerophosphate → H plus + Phosphate + Dianteisoheptadecanoylphosphatidylglycerol  (cytosol_0)
   Note: PROTEIN_ASSOCIATION:C1R06.fsa_assembly.RAST.CDS.2025

1571. CDP diacylglycerol synthetase n C18 1 (C1R06_Kbase.sbml_R_rxn08312_c0)
   CTP + 1 2 dioctadec 11 enoyl sn glycerol 3 phosphate → PPi + H plus + CDP 1 2 dioctadec 11 enoylglycerol  (cytosol_0)
   Note: PROTEIN_ASSOCIATION:(C1R06.fsa_assembly.RAST.CDS.4007 or C1R06.fsa_assembly.RAST.CDS.1124)

1572. Phosphatidylglycerol synthase n C18 1 (C1R06_Kbase.sbml_R_rxn09114_c0)
   Glycerol 3 phosphate + CDP 1 2 dioctadec 11 enoylglycerol ⇌ CMP + Phosphatidylglycerophosphate dioctadec 11 enoyl  (cytosol_0)
   Note: PROTEIN_ASSOCIATION:C1R06.fsa_assembly.RAST.CDS.3022

1573. phosphatidylglycerol phosphate phosphatase periplasm n C18 1 (C1R06_Kbase.sbml_R_rxn09107_c0)
   H2O + Phosphatidylglycerophosphate dioctadec 11 enoyl → H plus + Phosphate + Phosphatidylglycerol dioctadec 11 enoyl  (cytosol_0)
   Note: PROTEIN_ASSOCIATION:C1R06.fsa_assembly.RAST.CDS.2025

1574. Phosphatidylserine syntase n C18 1 (C1R06_Kbase.sbml_R_rxn09211_c0)
   L Serine + CDP 1 2 dioctadec 11 enoylglycerol → 2 H plus + CMP + phosphatidylserine dioctadec 11 enoyl  (cytosol_0)
   Note: PROTEIN_ASSOCIATION:C1R06.fsa_assembly.RAST.CDS.3254

1575. CDP diacylglycerol synthetase n C16 0 (C1R06_Kbase.sbml_R_rxn08309_c0)
   CTP + 1 2 dihexadecanoyl sn glycerol 3 phosphate → PPi + H plus + CDP 1 2 dihexadecanoylglycerol  (cytosol_0)
   Note: PROTEIN_ASSOCIATION:(C1R06.fsa_assembly.RAST.CDS.4007 or C1R06.fsa_assembly.RAST.CDS.1124)

1576. Phosphatidylglycerol synthase n C16 0 (C1R06_Kbase.sbml_R_rxn09111_c0)
   Glycerol 3 phosphate + CDP 1 2 dihexadecanoylglycerol ⇌ CMP + Phosphatidylglycerophosphate dihexadecanoyl  (cytosol_0)
   Note: PROTEIN_ASSOCIATION:C1R06.fsa_assembly.RAST.CDS.3022

1577. phosphatidylglycerol phosphate phosphatase periplasm n C16 0 (C1R06_Kbase.sbml_R_rxn09104_c0)
   H2O + Phosphatidylglycerophosphate dihexadecanoyl → H plus + Phosphate + Phosphatidylglycerol dihexadecanoyl  (cytosol_0)
   Note: PROTEIN_ASSOCIATION:C1R06.fsa_assembly.RAST.CDS.2025

1578. Phosphatidylserine syntase n C16 0 (C1R06_Kbase.sbml_R_rxn09208_c0)
   L Serine + CDP 1 2 dihexadecanoylglycerol → 2 H plus + CMP + phosphatidylserine dihexadecanoyl  (cytosol_0)
   Note: PROTEIN_ASSOCIATION:C1R06.fsa_assembly.RAST.CDS.3254

1579. isopentadecanoyl phosphatidate cytidylyltransferase (C1R06_Kbase.sbml_R_rxn10223_c0)
   CTP + 1 2 diisopentadecanoyl sn glycerol 3 phosphate → PPi + H plus + CDP 1 2 diisopentadecanoylglycerol  (cytosol_0)
   Note: PROTEIN_ASSOCIATION:(C1R06.fsa_assembly.RAST.CDS.4007 or C1R06.fsa_assembly.RAST.CDS.1124)

1580. isopentadecanoyl CDPdiacylglycerol sn glycerol 3 phosphate 3 phosphatidyltransferase (C1R06_Kbase.sbml_R_rxn10262_c0)
   Glycerol 3 phosphate + CDP 1 2 diisopentadecanoylglycerol ⇌ CMP + Diisopentadecanoylphosphatidylglycerophosphate  (cytosol_0)
   Note: PROTEIN_ASSOCIATION:C1R06.fsa_assembly.RAST.CDS.3022

1581. isopentadecanoyl Phosphatidylglycerophosphate phosphohydrolase (C1R06_Kbase.sbml_R_rxn10268_c0)
   H2O + Diisopentadecanoylphosphatidylglycerophosphate → H plus + Phosphate + Diisopentadecanoylphosphatidylglycerol  (cytosol_0)
   Note: PROTEIN_ASSOCIATION:C1R06.fsa_assembly.RAST.CDS.2025

1582. isopentadecanoyl CDPdiacylglycerol serine O phosphatidyltransferase (C1R06_Kbase.sbml_R_rxn10229_c0)
   L Serine + CDP 1 2 diisopentadecanoylglycerol → 2 H plus + CMP + Diisopentadecanoylphosphatidylserine  (cytosol_0)
   Note: PROTEIN_ASSOCIATION:C1R06.fsa_assembly.RAST.CDS.3254

1583. ATP CDP phosphotransferase (C1R06_Kbase.sbml_R_rxn00409_c0)
   ATP + CDP ⇌ ADP + CTP  (cytosol_0)
   Note: PROTEIN_ASSOCIATION:C1R06.fsa_assembly.RAST.CDS.3613

1584. isoheptadecanoyl phosphatidate cytidylyltransferase (C1R06_Kbase.sbml_R_rxn10220_c0)
   CTP + 1 2 diisoheptadecanoyl sn glycerol 3 phosphate → PPi + H plus + CDP 1 2 diisoheptadecanoylglycerol  (cytosol_0)
   Note: PROTEIN_ASSOCIATION:(C1R06.fsa_assembly.RAST.CDS.1124 or C1R06.fsa_assembly.RAST.CDS.4007)

1585. isoheptadecanoyl CDPdiacylglycerol serine O phosphatidyltransferase (C1R06_Kbase.sbml_R_rxn10226_c0)
   L Serine + CDP 1 2 diisoheptadecanoylglycerol → 2 H plus + CMP + Diisoheptadecanoylphosphatidylserine  (cytosol_0)
   Note: PROTEIN_ASSOCIATION:C1R06.fsa_assembly.RAST.CDS.3254

1586. isoheptadecanoyl CDPdiacylglycerol sn glycerol 3 phosphate 3 phosphatidyltransferase (C1R06_Kbase.sbml_R_rxn10259_c0)
   Glycerol 3 phosphate + CDP 1 2 diisoheptadecanoylglycerol ⇌ CMP + Diisoheptadecanoylphosphatidylglycerophosphate  (cytosol_0)
   Note: PROTEIN_ASSOCIATION:C1R06.fsa_assembly.RAST.CDS.3022

1587. isoheptadecanoyl Phosphatidylglycerophosphate phosphohydrolase (C1R06_Kbase.sbml_R_rxn10265_c0)
   H2O + Diisoheptadecanoylphosphatidylglycerophosphate → H plus + Phosphate + Diisoheptadecanoylphosphatidylglycerol  (cytosol_0)
   Note: PROTEIN_ASSOCIATION:C1R06.fsa_assembly.RAST.CDS.2025

1588. CDP diacylglycerol synthetase n C14 0 (C1R06_Kbase.sbml_R_rxn08307_c0)
   CTP + 1 2 ditetradecanoyl sn glycerol 3 phosphate → PPi + H plus + CDP 1 2 ditetradecanoylglycerol  (cytosol_0)
   Note: PROTEIN_ASSOCIATION:(C1R06.fsa_assembly.RAST.CDS.1124 or C1R06.fsa_assembly.RAST.CDS.4007)

1589. Phosphatidylserine syntase n C14 0 (C1R06_Kbase.sbml_R_rxn09206_c0)
   L Serine + CDP 1 2 ditetradecanoylglycerol → 2 H plus + CMP + phosphatidylserine ditetradecanoyl  (cytosol_0)
   Note: PROTEIN_ASSOCIATION:C1R06.fsa_assembly.RAST.CDS.3254

1590. Phosphatidylglycerol synthase n C14 0 (C1R06_Kbase.sbml_R_rxn09109_c0)
   Glycerol 3 phosphate + CDP 1 2 ditetradecanoylglycerol ⇌ CMP + Phosphatidylglycerophosphate ditetradecanoyl  (cytosol_0)
   Note: PROTEIN_ASSOCIATION:C1R06.fsa_assembly.RAST.CDS.3022

1591. phosphatidylglycerol phosphate phosphatase periplasm n C14 0 (C1R06_Kbase.sbml_R_rxn09102_c0)
   H2O + Phosphatidylglycerophosphate ditetradecanoyl → H plus + Phosphate + Phosphatidylglycerol ditetradecanoyl  (cytosol_0)
   Note: PROTEIN_ASSOCIATION:C1R06.fsa_assembly.RAST.CDS.2025

1592. CTP diphosphohydrolase diphosphate forming (C1R06_Kbase.sbml_R_rxn00367_c0)
   H2O + CTP → PPi + 2 H plus + CMP  (cytosol_0)
   Note: PROTEIN_ASSOCIATION:C1R06.fsa_assembly.RAST.CDS.3930

1593. L Glutamine amidohydrolase (C1R06_Kbase.sbml_R_rxn00189_c0)
   H2O + L Glutamine → L Glutamate + NH3  (cytosol_0)
   Note: PROTEIN_ASSOCIATION:(C1R06.fsa_assembly.RAST.CDS.436 or C1R06.fsa_assembly.RAST.CDS.3175 or C1R06.fsa_assembly.RAST.CDS.3174)

1594. hydrogen carbonate L glutamine amido ligase ADP forming carbamate phosphorylating (C1R06_Kbase.sbml_R_rxn00414_c0)
   2 ATP + H2O + H2CO3 + L Glutamine → 2 H plus + 2 ADP + Phosphate + L Glutamate + Carbamoylphosphate  (cytosol_0)
   Note: PROTEIN_ASSOCIATION:(C1R06.fsa_assembly.RAST.CDS.3175 and C1R06.fsa_assembly.RAST.CDS.3174)

1595. Carbamoyl phosphate L ornithine carbamoyltransferase (C1R06_Kbase.sbml_R_rxn01019_c0)
   Ornithine + Carbamoylphosphate → H plus + Phosphate + Citrulline  (cytosol_0)
   Note: PROTEIN_ASSOCIATION:C1R06.fsa_assembly.RAST.CDS.3830

1596. 5 Phosphoribosylformylglycinamide L glutamine amido ligase ADP forming (C1R06_Kbase.sbml_R_rxn03084_c0)
   ATP + H2O + L Glutamine + N Formyl GAR → H plus + ADP + Phosphate + L Glutamate + 5 Phosphoribosylformylglycinamidine  (cytosol_0)
   Note: PROTEIN_ASSOCIATION:(C1R06.fsa_assembly.RAST.CDS.1327 and C1R06.fsa_assembly.RAST.CDS.1327)

1597. 2 Formamido N1 5 phosphoribosylacetamidine cyclo ligase ADP forming (C1R06_Kbase.sbml_R_rxn02937_c0)
   ATP + 5 Phosphoribosylformylglycinamidine → H plus + ADP + Phosphate + AIR  (cytosol_0)
   Note: PROTEIN_ASSOCIATION:C1R06.fsa_assembly.RAST.CDS.2612

1598. 10 Formyltetrahydrofolate 5 phosphoribosyl 5 amino 4 imidazolecarboxamide formyltransferase (C1R06_Kbase.sbml_R_rxn03137_c0)
   10 Formyltetrahydrofolate + AICAR ⇌ Tetrahydrofolate + FAICAR  (cytosol_0)
   Note: PROTEIN_ASSOCIATION:C1R06.fsa_assembly.RAST.CDS.3910

1599. 5 10 Methylenetetrahydrofolate 3 methyl 2 oxobutanoate hydroxymethyltransferase (C1R06_Kbase.sbml_R_rxn00912_c0)
   H2O + 3 Methyl 2 oxobutanoate + 5 10 Methylenetetrahydrofolate ⇌ Tetrahydrofolate + 2 Dehydropantoate  (cytosol_0)
   Note: PROTEIN_ASSOCIATION:C1R06.fsa_assembly.RAST.CDS.3201

1600. IMP 1 2 hydrolase decyclizing (C1R06_Kbase.sbml_R_rxn00832_c0)
   IMP + H2O ⇌ FAICAR  (cytosol_0)
   Note: PROTEIN_ASSOCIATION:C1R06.fsa_assembly.RAST.CDS.3910

1601. rxn45996 (C1R06_Kbase.sbml_R_rxn45996_c0)
   H2O + 8S 3 8 cyclo 7 8 dihydroguanosine 5 triphosphate ⇌ PPi + Precursor Z  (cytosol_0)
   Note: PROTEIN_ASSOCIATION:C1R06.fsa_assembly.RAST.CDS.181

1602. thiocarboxylated molybdopterin synthase cyclic pyranopterin monophosphate sulfurtransferase (C1R06_Kbase.sbml_R_rxn24830_c0)
   Molybdopterin + 2 MPT Synthases → H2O + Precursor Z + 2 Thiocarboxylated MPT synthases  (cytosol_0)
   Note: PROTEIN_ASSOCIATION:C1R06.fsa_assembly.RAST.CDS.598

1603. Glycerophosphodiester phosphodiesterase (C1R06_Kbase.sbml_R_rxn08669_c0)
   H2O + Glycerophosphoglycerol → H plus + Glycerol + Glycerol 3 phosphate  (cytosol_0)
   Note: PROTEIN_ASSOCIATION:C1R06.fsa_assembly.RAST.CDS.2488

1604. glycerol 3 phosphate acyltransferase C12 0 (C1R06_Kbase.sbml_R_rxn08546_c0)
   Glycerol 3 phosphate + Dodecanoyl ACP → ACP + 1 dodecanoyl sn glycerol 3 phosphate  (cytosol_0)
   Note: PROTEIN_ASSOCIATION:(C1R06.fsa_assembly.RAST.CDS.3884 or C1R06.fsa_assembly.RAST.CDS.3883 or C1R06.fsa_assembly.RAST.CDS.2994)

1605. 2 acyl glycerophospho glycerol acyltransferase n C16 1 (C1R06_Kbase.sbml_R_rxn07964_c0)
   ATP + hexadecenoate + 2 Acyl sn glycero 3 phosphoglycerol hexadec 9 enoyl → PPi + H plus + AMP + Phosphatidylglycerol dihexadec 9 enoyl  (cytosol_0)
   Note: PROTEIN_ASSOCIATION:(C1R06.fsa_assembly.RAST.CDS.496 or C1R06.fsa_assembly.RAST.CDS.496)

1606. fatty acid CoA ligase hexadecenoate peroxisomal (C1R06_Kbase.sbml_R_rxn09450_c0)
   ATP + CoA + hexadecenoate → PPi + AMP + Hexadecenoyl CoA  (cytosol_0)
   Note: PROTEIN_ASSOCIATION:(C1R06.fsa_assembly.RAST.CDS.108 or C1R06.fsa_assembly.RAST.CDS.2556 or C1R06.fsa_assembly.RAST.CDS.338 or C1R06.fsa_assembly.RAST.CDS.238 or C1R06.fsa_assembly.RAST.CDS.252)

1607. 2 Isopropylmalate hydro lyase (C1R06_Kbase.sbml_R_rxn02789_c0)
   2 Isopropylmalate ⇌ H2O + 2 Isopropylmaleate  (cytosol_0)
   Note: PROTEIN_ASSOCIATION:(C1R06.fsa_assembly.RAST.CDS.723 or (C1R06.fsa_assembly.RAST.CDS.723 and C1R06.fsa_assembly.RAST.CDS.724) or C1R06.fsa_assembly.RAST.CDS.724)

1608. 3 Isopropylmalate hydro lyase (C1R06_Kbase.sbml_R_rxn02811_c0)
   3 Isopropylmalate ⇌ H2O + 2 Isopropylmaleate  (cytosol_0)
   Note: PROTEIN_ASSOCIATION:(C1R06.fsa_assembly.RAST.CDS.723 or (C1R06.fsa_assembly.RAST.CDS.723 and C1R06.fsa_assembly.RAST.CDS.724) or C1R06.fsa_assembly.RAST.CDS.724)

1609. decenoyl acyl carrier protein delta2 trans delta3 cis isomerase (C1R06_Kbase.sbml_R_rxn07455_c0)
   2E Decenoyl acp ⇌ cis 3 Decenoyl acyl carrier protein  (cytosol_0)
   Note: PROTEIN_ASSOCIATION:(C1R06.fsa_assembly.RAST.CDS.178 or C1R06.fsa_assembly.RAST.CDS.178)

1610. dTTP alpha D glucose 1 phosphate thymidylyltransferase (C1R06_Kbase.sbml_R_rxn01675_c0)
   TTP + Glucose 1 phosphate → PPi + dTDPglucose  (cytosol_0)
   Note: PROTEIN_ASSOCIATION:C1R06.fsa_assembly.RAST.CDS.1254

1611. dTDPglucose 4 6 hydro lyase (C1R06_Kbase.sbml_R_rxn01997_c0)
   dTDPglucose → H2O + dTDP 4 oxo 6 deoxy D glucose  (cytosol_0)
   Note: PROTEIN_ASSOCIATION:Unknown

1612. dTDP 4 dehydro 6 deoxy D glucose 3 5 epimerase (C1R06_Kbase.sbml_R_rxn02000_c0)
   dTDP 4 oxo 6 deoxy D glucose → dTDP 4 oxo L rhamnose  (cytosol_0)
   Note: PROTEIN_ASSOCIATION:Unknown

1613. RXN0 5107c (C1R06_Kbase.sbml_R_rxn09014_c0)
   H2O + TTP → PPi + 2 H plus + dTMP  (cytosol_0)
   Note: PROTEIN_ASSOCIATION:C1R06.fsa_assembly.RAST.CDS.3930

1614. Thymidylate 5 phosphohydrolase (C1R06_Kbase.sbml_R_rxn01145_c0)
   H2O + dTMP → Phosphate + Thymidine  (cytosol_0)
   Note: PROTEIN_ASSOCIATION:(C1R06.fsa_assembly.RAST.CDS.2798 or C1R06.fsa_assembly.RAST.CDS.1108 or (C1R06.fsa_assembly.RAST.CDS.3512 or C1R06.fsa_assembly.RAST.CDS.1108))

1615. acyl coenzyme A ligase (C1R06_Kbase.sbml_R_rxn05736_c0)
   ATP + CoA + Myristic acid → PPi + H plus + AMP + Myristoyl CoA  (cytosol_0)
   Note: PROTEIN_ASSOCIATION:(C1R06.fsa_assembly.RAST.CDS.108 or C1R06.fsa_assembly.RAST.CDS.2556 or C1R06.fsa_assembly.RAST.CDS.338 or C1R06.fsa_assembly.RAST.CDS.238 or C1R06.fsa_assembly.RAST.CDS.252)

1616. 2 acyl glycerophospho glycerol acyltransferase n C18 1 (C1R06_Kbase.sbml_R_rxn07966_c0)
   ATP + octadecenoate + 2 Acyl sn glycero 3 phosphoglycerol octadec 11 enoyl → PPi + H plus + AMP + Phosphatidylglycerol dioctadec 11 enoyl  (cytosol_0)
   Note: PROTEIN_ASSOCIATION:(C1R06.fsa_assembly.RAST.CDS.496 or C1R06.fsa_assembly.RAST.CDS.496)

1617. 2 acyl glycerophospho ethanolamine acyltransferase n C18 1 (C1R06_Kbase.sbml_R_rxn07952_c0)
   ATP + octadecenoate + 2 Acyl sn glycero 3 phosphoethanolamine octadec 11 enoyl → PPi + H plus + AMP + phosphatidylethanolamine dioctadec 11 enoyl  (cytosol_0)
   Note: PROTEIN_ASSOCIATION:(C1R06.fsa_assembly.RAST.CDS.496 or C1R06.fsa_assembly.RAST.CDS.496)

1618. fatty acid CoA ligase octadecenoate (C1R06_Kbase.sbml_R_rxn09448_c0)
   ATP + CoA + octadecenoate → PPi + AMP + Octadecenoyl CoA  (cytosol_0)
   Note: PROTEIN_ASSOCIATION:(C1R06.fsa_assembly.RAST.CDS.238 or C1R06.fsa_assembly.RAST.CDS.252 or C1R06.fsa_assembly.RAST.CDS.108 or C1R06.fsa_assembly.RAST.CDS.2556 or C1R06.fsa_assembly.RAST.CDS.338)

1619. D Fructose 1 6 bisphosphate 1 phosphohydrolase (C1R06_Kbase.sbml_R_rxn00549_c0)
   H2O + D fructose 1 6 bisphosphate → Phosphate + D fructose 6 phosphate  (cytosol_0)
   Note: PROTEIN_ASSOCIATION:C1R06.fsa_assembly.RAST.CDS.2467

1620. beta D Glucose 6 phosphate ketol isomerase (C1R06_Kbase.sbml_R_rxn02380_c0)
   beta D Glucose 6 phosphate ⇌ D fructose 6 phosphate  (cytosol_0)
   Note: PROTEIN_ASSOCIATION:(C1R06.fsa_assembly.RAST.CDS.3217 or C1R06.fsa_assembly.RAST.CDS.1463)

1621. D Fructose 6 phosphate D glyceraldehyde 3 phosphate glycolaldehyde transferase (C1R06_Kbase.sbml_R_rxn00785_c0)
   D fructose 6 phosphate + Glyceraldehyde3 phosphate ⇌ D Erythrose4 phosphate + D Xylulose5 phosphate  (cytosol_0)
   Note: PROTEIN_ASSOCIATION:C1R06.fsa_assembly.RAST.CDS.1957

1622. D Ribulose 5 phosphate 3 epimerase (C1R06_Kbase.sbml_R_rxn01116_c0)
   D Ribulose5 phosphate ⇌ D Xylulose5 phosphate  (cytosol_0)
   Note: PROTEIN_ASSOCIATION:C1R06.fsa_assembly.RAST.CDS.1257

1623. Sedoheptulose 7 phosphate D glyceraldehyde 3 phosphate glycolaldehyde transferase (C1R06_Kbase.sbml_R_rxn01200_c0)
   Glyceraldehyde3 phosphate + Sedoheptulose7 phosphate ⇌ ribose 5 phosphate + D Xylulose5 phosphate  (cytosol_0)
   Note: PROTEIN_ASSOCIATION:C1R06.fsa_assembly.RAST.CDS.1957

1624. D ribose 5 phosphate aldose ketose isomerase (C1R06_Kbase.sbml_R_rxn00777_c0)
   ribose 5 phosphate ⇌ D Ribulose5 phosphate  (cytosol_0)
   Note: PROTEIN_ASSOCIATION:C1R06.fsa_assembly.RAST.CDS.3499

1625. D ribulose 5 phosphate formate lyase L 3 4 dihydroxybutan 2 one 4 phosphate forming (C1R06_Kbase.sbml_R_rxn05040_c0)
   D Ribulose5 phosphate → H plus + Formate + 3 4 dihydroxy 2 butanone4 phosphate  (cytosol_0)
   Note: PROTEIN_ASSOCIATION:C1R06.fsa_assembly.RAST.CDS.2021

1626. D arabinose 5 phosphate aldose ketose isomerase (C1R06_Kbase.sbml_R_rxn01117_c0)
   D Arabinose5 phosphate ⇌ D Ribulose5 phosphate  (cytosol_0)
   Note: PROTEIN_ASSOCIATION:(C1R06.fsa_assembly.RAST.CDS.2417 or C1R06.fsa_assembly.RAST.CDS.1225)

1627. Cytidine 5 monophosphate phosphoribohydrolase (C1R06_Kbase.sbml_R_rxn00362_c0)
   CMP + H2O ⇌ Cytosine + ribose 5 phosphate  (cytosol_0)
   Note: PROTEIN_ASSOCIATION:C1R06.fsa_assembly.RAST.CDS.2140

1628. D erythrose 4 phosphate NAD plus oxidoreductase (C1R06_Kbase.sbml_R_rxn01331_c0)
   H2O + NAD + D Erythrose4 phosphate → 2 H plus + NADH + 4 Phosphoerythronate  (cytosol_0)
   Note: PROTEIN_ASSOCIATION:C1R06.fsa_assembly.RAST.CDS.1958

1629. D glucose 6 phosphate aldose ketose isomerase (C1R06_Kbase.sbml_R_rxn00558_c0)
   D glucose 6 phosphate ⇌ D fructose 6 phosphate  (cytosol_0)
   Note: PROTEIN_ASSOCIATION:(C1R06.fsa_assembly.RAST.CDS.3217 or C1R06.fsa_assembly.RAST.CDS.1463)

1630. D mannose 6 phosphate aldose ketose isomerase (C1R06_Kbase.sbml_R_rxn00559_c0)
   D mannose 6 phosphate ⇌ D fructose 6 phosphate  (cytosol_0)
   Note: PROTEIN_ASSOCIATION:C1R06.fsa_assembly.RAST.CDS.540

1631. L serine hydro lyase adding indole L tryptophan forming (C1R06_Kbase.sbml_R_rxn00474_c0)
   L Serine + indol → H2O + L Tryptophan  (cytosol_0)
   Note: PROTEIN_ASSOCIATION:(C1R06.fsa_assembly.RAST.CDS.717 and C1R06.fsa_assembly.RAST.CDS.716)

1632. L serine hydro lyase adding 1 C indol 3 ylglycerol 3 phosphate L tryptophan and glyceraldehyde 3 phosphate forming (C1R06_Kbase.sbml_R_rxn01964_c0)
   L Serine + Indoleglycerol phosphate → H2O + Glyceraldehyde3 phosphate + L Tryptophan  (cytosol_0)
   Note: PROTEIN_ASSOCIATION:(C1R06.fsa_assembly.RAST.CDS.716 and C1R06.fsa_assembly.RAST.CDS.717)

1633. p cumic alcohol NAD plus oxidoreductase (C1R06_Kbase.sbml_R_rxn01867_c0)
   H2O + NAD + Betaine aldehyde → 2 H plus + NADH + BET  (cytosol_0)
   Note: PROTEIN_ASSOCIATION:C1R06.fsa_assembly.RAST.CDS.1519

1634. p Cumic alcohol NADP plus oxidoreductase (C1R06_Kbase.sbml_R_rxn01868_c0)
   H2O + NADP + Betaine aldehyde → 2 H plus + NADPH + BET  (cytosol_0)
   Note: PROTEIN_ASSOCIATION:C1R06.fsa_assembly.RAST.CDS.1519

1635. AMP sulfite thioredoxin disulfide oxidoreductaseadenosine 5 phosphosulfate forming (C1R06_Kbase.sbml_R_rxn05256_c0)
   APS + trdrd → H plus + AMP + Sulfite + trdox  (cytosol_0)
   Note: PROTEIN_ASSOCIATION:C1R06.fsa_assembly.RAST.CDS.1630

1636. peptide methionine thioredoxin disulfide S oxidoreductase (C1R06_Kbase.sbml_R_rxn07438_c0)
   H2O + trdox + Peptide L methionine ⇌ trdrd + Peptide L methionine R S oxide  (cytosol_0)
   Note: PROTEIN_ASSOCIATION:(C1R06.fsa_assembly.RAST.CDS.99 or C1R06.fsa_assembly.RAST.CDS.2742)

1637. 2 Deoxyadenosine 5 diphosphate oxidized thioredoxin 2 oxidoreductase (C1R06_Kbase.sbml_R_rxn05231_c0)
   ADP + trdrd → H2O + dADP + trdox  (cytosol_0)
   Note: PROTEIN_ASSOCIATION:(C1R06.fsa_assembly.RAST.CDS.1650 or C1R06.fsa_assembly.RAST.CDS.1651)

1638. ATP dADP phosphotransferase (C1R06_Kbase.sbml_R_rxn00839_c0)
   ATP + dADP ⇌ ADP + dATP  (cytosol_0)
   Note: PROTEIN_ASSOCIATION:C1R06.fsa_assembly.RAST.CDS.3613

1639. adenosine 3 5 bisphosphate sulfite oxidized thioredoxin oxidoreductase 3 phosphoadenosine 5 phosphosulfate forming (C1R06_Kbase.sbml_R_rxn05239_c0)
   trdrd + 3 phosphoadenylylsulfate → H plus + Sulfite + trdox + Adenosine 3 5 bisphosphate  (cytosol_0)
   Note: PROTEIN_ASSOCIATION:(C1R06.fsa_assembly.RAST.CDS.1630 or (C1R06.fsa_assembly.RAST.CDS.3513 or C1R06.fsa_assembly.RAST.CDS.2459))

1640. 2 Deoxyguanosine 5 diphosphate oxidized thioredoxin 2 oxidoreductase (C1R06_Kbase.sbml_R_rxn05233_c0)
   GDP + trdrd → H2O + trdox + dGDP  (cytosol_0)
   Note: PROTEIN_ASSOCIATION:(C1R06.fsa_assembly.RAST.CDS.1650 or C1R06.fsa_assembly.RAST.CDS.1651 or (C1R06.fsa_assembly.RAST.CDS.2459 or C1R06.fsa_assembly.RAST.CDS.3513))

1641. 2 Deoxycytidine diphosphate oxidized thioredoxin 2 oxidoreductase (C1R06_Kbase.sbml_R_rxn06076_c0)
   CDP + trdrd → H2O + dCDP + trdox  (cytosol_0)
   Note: PROTEIN_ASSOCIATION:(C1R06.fsa_assembly.RAST.CDS.1650 or C1R06.fsa_assembly.RAST.CDS.1651)

1642. hydrogen peroxide reductase thioredoxin (C1R06_Kbase.sbml_R_rxn09296_c0)
   H2O2 + trdrd → 2 H2O + trdox  (cytosol_0)
   Note: PROTEIN_ASSOCIATION:C1R06.fsa_assembly.RAST.CDS.2822

1643. 2 Deoxyuridine 5 diphosphate oxidized thioredoxin 2 oxidoreductase (C1R06_Kbase.sbml_R_rxn06075_c0)
   UDP + trdrd → H2O + trdox + dUDP  (cytosol_0)
   Note: PROTEIN_ASSOCIATION:(C1R06.fsa_assembly.RAST.CDS.1650 or C1R06.fsa_assembly.RAST.CDS.1651)

1644. NADPH oxidized thioredoxin oxidoreductase (C1R06_Kbase.sbml_R_rxn05289_c0)
   NADP + trdrd → H plus + NADPH + trdox  (cytosol_0)
   Note: PROTEIN_ASSOCIATION:(C1R06.fsa_assembly.RAST.CDS.2475 or C1R06.fsa_assembly.RAST.CDS.3279 or C1R06.fsa_assembly.RAST.CDS.2915 or C1R06.fsa_assembly.RAST.CDS.1313 or C1R06.fsa_assembly.RAST.CDS.589)

1645. murein D D carboxypeptidase murein5px4p periplasm (C1R06_Kbase.sbml_R_rxn08890_c0)
   H2O + two disacharide linked murein units pentapeptide crosslinked tetrapeptide A2pm D ala middle of chain ⇌ two disacharide linked murein units tetrapeptide corsslinked tetrapeptide A2pm D ala middle of chain + D Alanine  (cytosol_0)
   Note: PROTEIN_ASSOCIATION:C1R06.fsa_assembly.RAST.CDS.3973

1646. murein D D endopeptidase murein4px4p periplasm (C1R06_Kbase.sbml_R_rxn08895_c0)
   H2O + two disacharide linked murein units tetrapeptide corsslinked tetrapeptide A2pm D ala middle of chain ⇌ two linked disacharide tetrapeptide murein units uncrosslinked middle of chain  (cytosol_0)
   Note: PROTEIN_ASSOCIATION:(C1R06.fsa_assembly.RAST.CDS.2343 or C1R06.fsa_assembly.RAST.CDS.3973)

1647. 2 acyl glycerophospho ethanolamine acyltransferase n C18 0 (C1R06_Kbase.sbml_R_rxn07951_c0)
   ATP + ocdca + 2 Acyl sn glycero 3 phosphoethanolamine n C18 0 → PPi + H plus + AMP + phosphatidylethanolamine dioctadecanoyl  (cytosol_0)
   Note: PROTEIN_ASSOCIATION:(C1R06.fsa_assembly.RAST.CDS.496 or C1R06.fsa_assembly.RAST.CDS.496)

1648. 2 acyl glycerophospho glycerol acyltransferase n C18 0 (C1R06_Kbase.sbml_R_rxn07965_c0)
   ATP + ocdca + 2 Acyl sn glycero 3 phosphoglycerol octadecanoyl → PPi + H plus + AMP + Phosphatidylglycerol dioctadecanoyl  (cytosol_0)
   Note: PROTEIN_ASSOCIATION:(C1R06.fsa_assembly.RAST.CDS.496 or C1R06.fsa_assembly.RAST.CDS.496)

1649. acyl coenzyme A ligase (C1R06_Kbase.sbml_R_rxn09449_c0)
   ATP + CoA + ocdca → PPi + H plus + AMP + strcoa  (cytosol_0)
   Note: PROTEIN_ASSOCIATION:(C1R06.fsa_assembly.RAST.CDS.252 or C1R06.fsa_assembly.RAST.CDS.238 or C1R06.fsa_assembly.RAST.CDS.338 or C1R06.fsa_assembly.RAST.CDS.108 or C1R06.fsa_assembly.RAST.CDS.2556)

1650. Isopentenyl diphosphate delta3 delta2 isomerase (C1R06_Kbase.sbml_R_rxn00830_c0)
   Isopentenyldiphosphate ⇌ DMAPP  (cytosol_0)
   Note: PROTEIN_ASSOCIATION:C1R06.fsa_assembly.RAST.CDS.3820

1651. GPPSYN RXN (C1R06_Kbase.sbml_R_rxn01213_c0)
   Isopentenyldiphosphate + DMAPP → PPi + H plus + Geranyldiphosphate  (cytosol_0)
   Note: PROTEIN_ASSOCIATION:Unknown

1652. Geranyl diphosphate isopentenyl diphosphate geranyltrans transferase (C1R06_Kbase.sbml_R_rxn01466_c0)
   Isopentenyldiphosphate + Geranyldiphosphate → PPi + H plus + Farnesyldiphosphate  (cytosol_0)
   Note: PROTEIN_ASSOCIATION:C1R06.fsa_assembly.RAST.CDS.2031

1653. Farnesyl diphosphate Isopentenyl diphosphate farnesyl cistransferase (C1R06_Kbase.sbml_R_rxn03843_c0)
   Isopentenyldiphosphate + Farnesyldiphosphate → PPi + H plus + trans trans cis Geranylgeranyl diphosphate  (cytosol_0)
   Note: PROTEIN_ASSOCIATION:C1R06.fsa_assembly.RAST.CDS.1125

1654. 2E 6E farnesyl diphosphate isopentenyl diphosphate cistransferase adding 8 isopentenyl units (C1R06_Kbase.sbml_R_rxn04308_c0)
   7 Isopentenyldiphosphate + trans trans cis Geranylgeranyl diphosphate → 7 PPi + 7 H plus + Bactoprenyl diphosphate  (cytosol_0)
   Note: PROTEIN_ASSOCIATION:Unknown

1655. Peptidoglycan subunit synthesis (C1R06_Kbase.sbml_R_rxn10199_c0)
   Undecaprenyl diphospho N acetylmuramoyl N acetylglucosamine L ala D glu meso 2 6 diaminopimeloyl D ala D ala + Peptidoglycan polymer n 1 subunits ⇌ Bactoprenyl diphosphate + Peptidoglycan polymer n subunits  (cytosol_0)
   Note: PROTEIN_ASSOCIATION:(C1R06.fsa_assembly.RAST.CDS.1999 or C1R06.fsa_assembly.RAST.CDS.1549 or C1R06.fsa_assembly.RAST.CDS.3216)

1656. undecaprenyl diphosphate phosphohydrolase (C1R06_Kbase.sbml_R_rxn03901_c0)
   H2O + Bactoprenyl diphosphate → 2 H plus + Phosphate + Undecaprenylphosphate  (cytosol_0)
   Note: PROTEIN_ASSOCIATION:C1R06.fsa_assembly.RAST.CDS.2463

1657. 2E 6E farnesyl diphosphate isopentenyl diphosphate farnesyltranstransferase adding 5 isopentenyl units (C1R06_Kbase.sbml_R_rxn09037_c0)
   5 Isopentenyldiphosphate + Farnesyldiphosphate → 5 PPi + 5 H plus + Farnesylfarnesylgeraniol  (cytosol_0)
   Note: PROTEIN_ASSOCIATION:C1R06.fsa_assembly.RAST.CDS.177

1658. all trans octaprenyl diphosphate 4 hydroxybenzoate 3 octaprenyltransferase (C1R06_Kbase.sbml_R_rxn03893_c0)
   Farnesylfarnesylgeraniol + 4 Hydroxybenzoate → PPi + H plus + 3 Octaprenyl 4 hydroxybenzoate  (cytosol_0)
   Note: PROTEIN_ASSOCIATION:C1R06.fsa_assembly.RAST.CDS.4138

1659. geranylgeranyl diphosphate isopentenyl diphosphate transtransferase (C1R06_Kbase.sbml_R_rxn05287_c0)
   Isopentenyldiphosphate + Geranylgeranyl diphosphate → PPi + H plus + pendp  (cytosol_0)
   Note: PROTEIN_ASSOCIATION:C1R06.fsa_assembly.RAST.CDS.177

1660. R05613 (C1R06_Kbase.sbml_R_rxn03892_c0)
   Isopentenyldiphosphate + pendp → PPi + H plus + all trans Hexaprenyl diphosphate  (cytosol_0)
   Note: PROTEIN_ASSOCIATION:C1R06.fsa_assembly.RAST.CDS.177

1661. Lysophospholipase L1 2 acylglycerophosphotidate n C14 1 periplasm (C1R06_Kbase.sbml_R_rxn08798_c0)
   H2O + 1 tetradec 7 enoyl sn glycerol 3 phosphate → 2 H plus + Glycerol 3 phosphate + tetradecenoate  (cytosol_0)
   Note: PROTEIN_ASSOCIATION:C1R06.fsa_assembly.RAST.CDS.1981

1662. 2 acyl glycerophospho ethanolamine acyltransferase n C14 1 (C1R06_Kbase.sbml_R_rxn07948_c0)
   ATP + tetradecenoate + 2 Acyl sn glycero 3 phosphoethanolamine tetradec 7 enoyl → PPi + H plus + AMP + phosphatidylethanolamine ditetradec 7 enoyl  (cytosol_0)
   Note: PROTEIN_ASSOCIATION:(C1R06.fsa_assembly.RAST.CDS.496 or C1R06.fsa_assembly.RAST.CDS.496)

1663. L serine ammonia lyase (C1R06_Kbase.sbml_R_rxn00165_c0)
   L Serine → Pyruvate + NH3  (cytosol_0)
   Note: PROTEIN_ASSOCIATION:(((C1R06.fsa_assembly.RAST.CDS.1492 or C1R06.fsa_assembly.RAST.CDS.2210 or C1R06.fsa_assembly.RAST.CDS.2078) and (C1R06.fsa_assembly.RAST.CDS.2210 or C1R06.fsa_assembly.RAST.CDS.2078 or C1R06.fsa_assembly.RAST.CDS.1492)) or C1R06.fsa_assembly.RAST.CDS.3498)

1664. 4 amino 4 deoxychorismate pyruvate lyase (C1R06_Kbase.sbml_R_rxn03841_c0)
   ADC → ABEE + H plus + Pyruvate  (cytosol_0)
   Note: PROTEIN_ASSOCIATION:C1R06.fsa_assembly.RAST.CDS.2996

1665. 2 amino 4 hydroxy 6 hydroxymethyl 7 8 dihydropteridine diphosphate 4 aminobenzoate 2 amino 4 hydroxydihydropteridine 6 methenyltransferase (C1R06_Kbase.sbml_R_rxn02201_c0)
   ABEE + 2 Amino 4 hydroxy 6 hydroxymethyl 7 8 dihydropteridinediphosphate → PPi + H plus + Dihydropteroate  (cytosol_0)
   Note: PROTEIN_ASSOCIATION:(C1R06.fsa_assembly.RAST.CDS.3180 or (C1R06.fsa_assembly.RAST.CDS.1241 or C1R06.fsa_assembly.RAST.CDS.3202))

1666. 2 amino 4 hydroxy 6 hydroxymethyl 7 8 dihydropteridine 4 aminobenzoate 2 amino 4 hydroxydihydropteridine 6 methenyltransferase (C1R06_Kbase.sbml_R_rxn02200_c0)
   ABEE + 6 hydroxymethyl dihydropterin ⇌ Dihydropteroate + H2O  (cytosol_0)
   Note: PROTEIN_ASSOCIATION:(C1R06.fsa_assembly.RAST.CDS.3180 or (C1R06.fsa_assembly.RAST.CDS.3202 or C1R06.fsa_assembly.RAST.CDS.1241))

1667. D Glucosamine 1 phosphate 1 6 phosphomutase (C1R06_Kbase.sbml_R_rxn01485_c0)
   D Glucosamine1 phosphate ⇌ D Glucosamine phosphate  (cytosol_0)
   Note: PROTEIN_ASSOCIATION:C1R06.fsa_assembly.RAST.CDS.3181

1668. 3R 3 hydroxymyristoyl acyl carrier protein UDP 3 O 3R 3 hydroxymyristoyl alpha D glucosamine N acetyltransferase (C1R06_Kbase.sbml_R_rxn06723_c0)
   HMA + UDP 3 O beta hydroxymyristoyl D glucosamine → ACP + UDP 2 3 bis3 hydroxytetradecanoylglucosamine  (cytosol_0)
   Note: PROTEIN_ASSOCIATION:C1R06.fsa_assembly.RAST.CDS.1120

1669. UDP 2 3 bis3 hydroxytetradecanoylglucosamine 2 3 bis 3 hydroxytetradecanoyl alpha D glucosaminyl 1 phosphate 2 3 bis3 hydroxytetradecanoyl glucosaminyltransferase (C1R06_Kbase.sbml_R_rxn03159_c0)
   UDP 2 3 bis3 hydroxytetradecanoylglucosamine + Lipid X ⇌ UDP + Lipid A disaccharide  (cytosol_0)
   Note: PROTEIN_ASSOCIATION:C1R06.fsa_assembly.RAST.CDS.1117

1670. ATP 2 3 2 3 tetrakis3 hydroxytetradecanoyl D glucosaminyl beta D 1 6 glucosaminyl alpha phosphate 4 O phosphotransferase (C1R06_Kbase.sbml_R_rxn03181_c0)
   ATP + Lipid A disaccharide → H plus + ADP + Lipid IVA  (cytosol_0)
   Note: PROTEIN_ASSOCIATION:C1R06.fsa_assembly.RAST.CDS.2875

1671. UDP 2 3 bis3R 3 hydroxymyristoyl alpha D glucosamine 2 3 bis3R 3 hydroxymyristoyl beta D glucosaminyl 1 phosphate phosphohydrolase (C1R06_Kbase.sbml_R_rxn03130_c0)
   H2O + UDP 2 3 bis3 hydroxytetradecanoylglucosamine → 2 H plus + UMP + Lipid X  (cytosol_0)
   Note: PROTEIN_ASSOCIATION:C1R06.fsa_assembly.RAST.CDS.622

1672. O3 acetyl L serine hydrogen sulfide 2 amino 2 carboxyethyltransferase (C1R06_Kbase.sbml_R_rxn00649_c0)
   O Acetyl L serine + H2S → L Cysteine + Acetate  (cytosol_0)
   Note: PROTEIN_ASSOCIATION:(C1R06.fsa_assembly.RAST.CDS.1663 or C1R06.fsa_assembly.RAST.CDS.3932)

1673. 5 10 Methylenetetrahydrofolate dUMP C methyltransferase (C1R06_Kbase.sbml_R_rxn01520_c0)
   5 10 Methylenetetrahydrofolate + dUMP → dTMP + Dihydrofolate  (cytosol_0)
   Note: PROTEIN_ASSOCIATION:C1R06.fsa_assembly.RAST.CDS.3546

1674. Uridine triphosphate pyrophosphohydrolase (C1R06_Kbase.sbml_R_rxn00463_c0)
   H2O + UTP → PPi + 2 H plus + UMP  (cytosol_0)
   Note: PROTEIN_ASSOCIATION:C1R06.fsa_assembly.RAST.CDS.3930

1675. UTP ammonia ligase ADP forming (C1R06_Kbase.sbml_R_rxn00410_c0)
   ATP + NH3 + UTP → 2 H plus + ADP + Phosphate + CTP  (cytosol_0)
   Note: PROTEIN_ASSOCIATION:C1R06.fsa_assembly.RAST.CDS.1112

1676. ATP UDP phosphotransferase (C1R06_Kbase.sbml_R_rxn00117_c0)
   ATP + UDP ⇌ ADP + UTP  (cytosol_0)
   Note: PROTEIN_ASSOCIATION:C1R06.fsa_assembly.RAST.CDS.3613

1677. diacylglycerol kinase n C18 1 (C1R06_Kbase.sbml_R_rxn08300_c0)
   ATP + 1 2 Diacyl sn glycerol dioctadec 11 enoyl ⇌ ADP + 1 2 dioctadec 11 enoyl sn glycerol 3 phosphate  (cytosol_0)
   Note: PROTEIN_ASSOCIATION:(C1R06.fsa_assembly.RAST.CDS.3298 or C1R06.fsa_assembly.RAST.CDS.2280)

1678. L threonine ammonia lyase 2 oxobutanoate forming (C1R06_Kbase.sbml_R_rxn00737_c0)
   L Threonine → NH3 + 2 Oxobutyrate  (cytosol_0)
   Note: PROTEIN_ASSOCIATION:C1R06.fsa_assembly.RAST.CDS.3498

1679. 2R 3S 3 methylmalate NAD plus oxidoreductase (C1R06_Kbase.sbml_R_rxn00735_c0)
   CO2 + NADH + 2 Oxobutyrate ⇌ NAD + D erythro 3 Methylmalate  (cytosol_0)
   Note: PROTEIN_ASSOCIATION:C1R06.fsa_assembly.RAST.CDS.722

1680. L proline tRNAPro ligase AMP forming (C1R06_Kbase.sbml_R_rxn06445_c0)
   ATP + L Proline + tRNAPro → PPi + 2 H plus + AMP + L Prolyl tRNAPro  (cytosol_0)
   Note: PROTEIN_ASSOCIATION:C1R06.fsa_assembly.RAST.CDS.2629

1681. proline oxidase (C1R06_Kbase.sbml_R_rxn13741_c0)
   Ubiquinone 8 + L Proline → H plus + Ubiquinol 8 + 1 Pyrroline 5 carboxylate  (cytosol_0)
   Note: PROTEIN_ASSOCIATION:C1R06.fsa_assembly.RAST.CDS.1826

1682. ATP N acetyl L glutamate 5 phosphotransferase (C1R06_Kbase.sbml_R_rxn01917_c0)
   ATP + N Acetyl L glutamate ⇌ ADP + n acetylglutamyl phosphate  (cytosol_0)
   Note: PROTEIN_ASSOCIATION:C1R06.fsa_assembly.RAST.CDS.1383

1683. hydroxypyruvate aldose ketose isomerase (C1R06_Kbase.sbml_R_rxn01015_c0)
   Hydroxypyruvate ⇌ Tartronate semialdehyde  (cytosol_0)
   Note: PROTEIN_ASSOCIATION:C1R06.fsa_assembly.RAST.CDS.3006

1684. L Glutamate 5 semialdehyde NAD plus oxidoreductase (C1R06_Kbase.sbml_R_rxn00183_c0)
   H2O + NAD + L Glutamate5 semialdehyde → 2 H plus + L Glutamate + NADH  (cytosol_0)
   Note: PROTEIN_ASSOCIATION:C1R06.fsa_assembly.RAST.CDS.1826

1685. S adenosylmethione 2 demethylmenaquinone methyltransferase (C1R06_Kbase.sbml_R_rxn10094_c0)
   S Adenosyl L methionine + 2 Demethylmenaquinone 8 → H plus + S Adenosyl homocysteine + Menaquinone 8  (cytosol_0)
   Note: PROTEIN_ASSOCIATION:Unknown

1686. Glycolate oxidase (C1R06_Kbase.sbml_R_rxn08656_c0)
   Menaquinone 8 + Glycolate → Menaquinol 8 + Glyoxalate  (cytosol_0)
   Note: PROTEIN_ASSOCIATION:(C1R06.fsa_assembly.RAST.CDS.2382 and C1R06.fsa_assembly.RAST.CDS.2380 and C1R06.fsa_assembly.RAST.CDS.2381)

1687. dihydroorotic acid menaquinone 8 (C1R06_Kbase.sbml_R_rxn08336_c0)
   Menaquinone 8 + S Dihydroorotate → Menaquinol 8 + Orotate  (cytosol_0)
   Note: PROTEIN_ASSOCIATION:C1R06.fsa_assembly.RAST.CDS.2585

1688. Orotidine 5 phosphate diphosphate phospho alpha D ribosyl transferase (C1R06_Kbase.sbml_R_rxn01362_c0)
   PRPP + Orotate → PPi + H plus + Orotidylic acid  (cytosol_0)
   Note: PROTEIN_ASSOCIATION:C1R06.fsa_assembly.RAST.CDS.3422

1689. L Lactate dehydrogenase menaquinone (C1R06_Kbase.sbml_R_rxn08793_c0)
   Menaquinone 8 + L Lactate → Pyruvate + Menaquinol 8  (cytosol_0)
   Note: PROTEIN_ASSOCIATION:C1R06.fsa_assembly.RAST.CDS.3812

1690. C1R06_Kbase.sbml_R_rxn03397_c0
   S Adenosyl L methionine + 2 Octaprenyl 6 methoxy 1 4 benzoquinone → H plus + S Adenosyl homocysteine + 2 Octaprenyl 3 methyl 6 methoxy 1 4 benzoquinone  (cytosol_0)
   Note: PROTEIN_ASSOCIATION:Unknown

1691. ATP S5 methyl 5 thio D ribose 1 phosphotransferase (C1R06_Kbase.sbml_R_rxn02894_c0)
   ATP + 5 Methylthio D ribose → H plus + ADP + methylthioribose 1 phosphate  (cytosol_0)
   Note: PROTEIN_ASSOCIATION:C1R06.fsa_assembly.RAST.CDS.2355

1692. 5 Methylthio 5 deoxy D ribose 1 phosphate ketol isomerase (C1R06_Kbase.sbml_R_rxn03057_c0)
   methylthioribose 1 phosphate ⇌ methylthioribulose 1 phosphate  (cytosol_0)
   Note: PROTEIN_ASSOCIATION:C1R06.fsa_assembly.RAST.CDS.2356

1693. S methyl 5 thio D ribulose 1 phosphate hydro lyase (C1R06_Kbase.sbml_R_rxn05104_c0)
   methylthioribulose 1 phosphate → H2O + 2 3 diketo5 methylthio 1 phosphopentane  (cytosol_0)
   Note: PROTEIN_ASSOCIATION:C1R06.fsa_assembly.RAST.CDS.2369

1694. 5 methylthio 2 3 dioxopentyl phosphate phosphohydrolase isomerizing (C1R06_Kbase.sbml_R_rxn05107_c0)
   H2O + 2 3 diketo5 methylthio 1 phosphopentane → Phosphate + 1 2 dihydroxy 3 keto 5 methylthiopentene  (cytosol_0)
   Note: PROTEIN_ASSOCIATION:C1R06.fsa_assembly.RAST.CDS.2368

1695. 1 2 dihydroxy 5 methylthiopent 1 en 3 one oxygen oxidoreductase formate forming (C1R06_Kbase.sbml_R_rxn05092_c0)
   O2 + 1 2 dihydroxy 3 keto 5 methylthiopentene → 2 H plus + Formate + 4 methylthio 2 oxobutyrate  (cytosol_0)
   Note: PROTEIN_ASSOCIATION:C1R06.fsa_assembly.RAST.CDS.2367

1696. 2 3 diketo 5 methylthiopentyl 1 phosphate keto enol isomerase (C1R06_Kbase.sbml_R_rxn05105_c0)
   2 3 diketo5 methylthio 1 phosphopentane ⇌ 2 Hydroxy 3 keto 5 methylthiopentenyl 1 phosphate  (cytosol_0)
   Note: PROTEIN_ASSOCIATION:C1R06.fsa_assembly.RAST.CDS.2368

1697. 2 hydroxy 5 methylthio 3 oxopent 1 enyl phosphate phosphohydrolase (C1R06_Kbase.sbml_R_rxn05106_c0)
   H2O + 2 Hydroxy 3 keto 5 methylthiopentenyl 1 phosphate → Phosphate + 1 2 dihydroxy 3 keto 5 methylthiopentene  (cytosol_0)
   Note: PROTEIN_ASSOCIATION:C1R06.fsa_assembly.RAST.CDS.2368

1698. S ribosylhomocysteine lyase (C1R06_Kbase.sbml_R_rxn05958_c0)
   S Ribosylhomocysteine → Homocysteine + 4 5 dihydroxy 2 3 pentanedione  (cytosol_0)
   Note: PROTEIN_ASSOCIATION:C1R06.fsa_assembly.RAST.CDS.93

1699. R05146 (C1R06_Kbase.sbml_R_rxn06865_c0)
   Dodecanoyl ACP + kdo2 lipid iva → ACP + Lauroyl KDO2 lipid IVA  (cytosol_0)
   Note: PROTEIN_ASSOCIATION:(C1R06.fsa_assembly.RAST.CDS.1908 or C1R06.fsa_assembly.RAST.CDS.2493)

1700. 1 5 phospho D ribosyl ATP diphosphate phospho alpha D ribosyl transferase (C1R06_Kbase.sbml_R_rxn00789_c0)
   ATP + PRPP → PPi + H plus + Phosphoribosyl ATP  (cytosol_0)
   Note: PROTEIN_ASSOCIATION:(C1R06.fsa_assembly.RAST.CDS.3626 or C1R06.fsa_assembly.RAST.CDS.2408)

1701. Phosphoribosyl ATP pyrophosphohydrolase (C1R06_Kbase.sbml_R_rxn02834_c0)
   H2O + Phosphoribosyl ATP → PPi + 2 H plus + Phosphoribosyl AMP  (cytosol_0)
   Note: PROTEIN_ASSOCIATION:C1R06.fsa_assembly.RAST.CDS.4159

1702. 1 5 phospho D ribosyl AMP 1 6 hydrolase (C1R06_Kbase.sbml_R_rxn02835_c0)
   H2O + Phosphoribosyl AMP ⇌ phosphoribosylformiminoaicar phosphate  (cytosol_0)
   Note: PROTEIN_ASSOCIATION:(C1R06.fsa_assembly.RAST.CDS.4158 or C1R06.fsa_assembly.RAST.CDS.302)

1703. GMP diphosphate 5 phospho alpha D ribosyltransferase (C1R06_Kbase.sbml_R_rxn00915_c0)
   PRPP + Guanine → PPi + H plus + GMP  (cytosol_0)
   Note: PROTEIN_ASSOCIATION:(C1R06.fsa_assembly.RAST.CDS.1554 or C1R06.fsa_assembly.RAST.CDS.1553 or C1R06.fsa_assembly.RAST.CDS.2531)

1704. Guanosine 5 monophosphate phosphohydrolase (C1R06_Kbase.sbml_R_rxn00913_c0)
   H2O + GMP → Phosphate + Guanosine  (cytosol_0)
   Note: PROTEIN_ASSOCIATION:(C1R06.fsa_assembly.RAST.CDS.2798 or C1R06.fsa_assembly.RAST.CDS.1108 or (C1R06.fsa_assembly.RAST.CDS.3512 or C1R06.fsa_assembly.RAST.CDS.1108))

1705. N 5 Phospho D ribosylanthranilate pyrophosphate phosphoribosyl transferase (C1R06_Kbase.sbml_R_rxn00791_c0)
   PRPP + Anthranilate → PPi + H plus + N 5 phosphoribosyl anthranilate  (cytosol_0)
   Note: PROTEIN_ASSOCIATION:C1R06.fsa_assembly.RAST.CDS.1276

1706. N 5 Phospho beta D ribosylanthranilate ketol isomerase (C1R06_Kbase.sbml_R_rxn02508_c0)
   N 5 phosphoribosyl anthranilate ⇌ 1 2 carboxyphenylamino 1 deoxyribulose 5 phosphate  (cytosol_0)
   Note: PROTEIN_ASSOCIATION:C1R06.fsa_assembly.RAST.CDS.718

1707. Chorismate pyruvatemutase (C1R06_Kbase.sbml_R_rxn01256_c0)
   Chorismate → Prephenate  (cytosol_0)
   Note: PROTEIN_ASSOCIATION:(C1R06.fsa_assembly.RAST.CDS.1353 or (C1R06.fsa_assembly.RAST.CDS.1353 or C1R06.fsa_assembly.RAST.CDS.1590))

1708. Prephenate NAD plus oxidoreductasedecarboxylating (C1R06_Kbase.sbml_R_rxn01268_c0)
   NAD + Prephenate → CO2 + NADH + p hydroxyphenylpyruvate  (cytosol_0)
   Note: PROTEIN_ASSOCIATION:(C1R06.fsa_assembly.RAST.CDS.1355 or C1R06.fsa_assembly.RAST.CDS.1355)